556258.0 (lanl/friendlyNets): Glycolysis / Gluconeogenesis
Organism: Bacteroides sp. D1
15 reactions and 22 genes.
The model file names no subsystems; reactions are grouped by the subsystem or pathway that their identifiers have in BiGG, VMH, KEGG or MetaCyc, so a group may be only a fragment of its pathway.

reaction | equation | compartment | EC | gene rule | PMID
ATP:oxaloacetate carboxy-lyase (transphosphorylating;phosphoenolpyruvate-forming) | Oxaloacetate + ATP → CO2 + Phosphoenolpyruvate + ADP | cytosol | 4.1.1.49 | EEO49093.1 | -
2-phospho-D-glycerate hydro-lyase (phosphoenolpyruvate-forming) | 2-Phospho-D-glycerate ⇌ H2O + Phosphoenolpyruvate | cytosol | 4.2.1.11 | EEO52226.1 | -
ATP:pyruvate 2-O-phosphotransferase | ATP + Pyruvate → ADP + Phosphoenolpyruvate + H+ | cytosol | 2.7.1.40 | EEO48976.1 | -
D-Glyceraldehyde-3-phosphate:NAD+ oxidoreductase(phosphorylating) | NAD + Phosphate + Glyceraldehyde3-phosphate ⇌ 1,3-Bisphospho-D-glycerate + NADH + H+ | cytosol | 1.2.1.12, 1.2.1.59 | EEO50066.2 | -
ATP:3-phospho-D-glycerate 1-phosphotransferase | ATP + 3-Phosphoglycerate ⇌ ADP + 1,3-Bisphospho-D-glycerate | cytosol | 2.7.2.3 | EEO51924.1 | -
beta-D-Glucose 6-phosphate ketol-isomerase | beta-D-Glucose 6-phosphate ⇌ D-fructose-6-phosphate | cytosol | 5.3.1.9 | EEO50908.1 | -
D-glyceraldehyde-3-phosphate aldose-ketose-isomerase | Glyceraldehyde3-phosphate ⇌ Glycerone-phosphate | cytosol | 5.3.1.1 | EEO51347.1 | -
2-Phospho-D-glycerate 2,3-phosphomutase | 2-Phospho-D-glycerate ⇌ 3-Phosphoglycerate | cytosol | 5.4.2.1, 5.4.2.11, 5.4.2.12 | EEO49976.1 or EEO52814.1 or EGX26161.1 | -
Ethanol:NAD+ oxidoreductase | Ethanol + NAD ⇌ NADH + H+ + Acetaldehyde | cytosol | 1.1.1.1, 1.1.1.71 | EEO50226.1 | -
Acetaldehyde:NADP+ oxidoreductase | H2O + NADP + Acetaldehyde ⇌ NADPH + Acetate + 2 H+ | cytosol | 1.2.1.3, 1.2.1.4, 1.2.1.5 | EEO52103.1 | -
Acetate:CoA ligase (ADP-forming) | Acetate + ATP + CoA → ADP + Phosphate + Acetyl-CoA | cytosol | 6.2.1.13 | EEO48947.1 or EEO48955.1 | -
Acetate:CoA ligase (AMP-forming) | ATP + CoA + Acetate → PPi + AMP + Acetyl-CoA + H+ | cytosol | 6.2.1.1 | EEO50364.1 | -
pyruvate:thiamin diphosphate acetaldehydetransferase (decarboxylating) | Pyruvate + TPP + H+ → 2-Hydroxyethyl-ThPP + CO2 | cytosol | 1.2.4.1, 2.2.1.6, 4.1.1.1 | EEO50829.1 and EEO50830.1 | -
alpha-D-Glucose 1-phosphate 1,6-phosphomutase | Glucose-1-phosphate ⇌ D-glucose-6-phosphate | cytosol | 5.4.2.2, 5.4.2.5 | EEO50590.1 | -
D-glucose 1-epimerase | D-Glucose ⇌ beta-D-Glucose | cytosol | 5.1.3.3 | EEO49456.1 or EEO49080.1 or EEO48370.1 or EEO49462.1 | -